iSyp821 (desmondlun/MOST): Pyruvate Metabolism
Organism: an organism or community that the file does not name
7 reactions and 11 genes.

- Acetyl-CoA + Carboxybiotin-carboxyl-carrier protein <=> Malonyl-CoA + Holo-[carboxylase] in the cytosol. Acetyl-CoA:carbon-dioxide ligase (ADP-forming) (EC 6.4.1.2), encoded by A2443 and A0052 and A2127 and A0058.
- ATP + H+ + Propionate <=> Diphosphate + Propionyladenylate in the cytosol. Propanoate:CoA ligase (AMP-forming) (EC 6.2.1.17), encoded by A1838.
- H2O + Acetyl-CoA + 3-Methyl-2-oxobutanoate => CoA + H+ + 3-Carboxy-3-hydroxy-4-methylpentanoate in the cytosol. 3-Carboxy-3-hydroxy-4-methylpentanoate 3-methyl-2-oxobutanoate-lyase (EC 2.3.3.13), encoded by A0730 or A1356.
- H2O + (R)-S-Lactoylglutathione => Reduced glutathione + H+ + D-Lactate in the cytosol. S-(2-Hydroxyacyl)glutathione hydrolase (EC 3.1.2.6), encoded by A1864.
- Reduced glutathione + Methylglyoxal => (R)-S-Lactoylglutathione in the cytosol. (R)-S-Lactoylglutathione methylglyoxal-lyase (isomerizing) (EC 4.4.1.5), encoded by A0337.
- NAD+ + D-Lactate <=> NADH + Pyruvate + H+ in the cytosol. (R)-Lactate:NAD+ oxidoreductase (EC 1.1.1.28), encoded by G0164.
- H2O + ATP + Pyruvate => Phosphate + AMP + Phosphoenolpyruvate + 2 H+ in the cytosol. ATP:pyruvate,water phosphotransferase (EC 2.7.9.2), encoded by A0250.